Lipopolysaccharide Biosynthesis / Recycling in Achromobacter xylosoxidans
Subsystem of Achromobacter xylosoxidans GCA_001299155.1 (cristalzucsd/Achromobacter_xylosoxidans), a genome-scale metabolic model of Achromobacter xylosoxidans. It holds 41 reactions and 34 genes.
The model file names no subsystems; reactions are grouped by the subsystem or pathway that their identifiers have in BiGG, VMH, KEGG or MetaCyc, so a group may be only a fragment of its pathway.

1. 3-deoxy -D-manno-octulosonic -acid 8-phosphate synthase (KDOPS), EC 2.5.1.55
   Phosphoenolpyruvate + H2O + D-Arabinose 5-phosphate -> Phosphate + 3-Deoxy-D-manno-octulosonate 8-phosphate  (cytoplasm)
   Genes: G_CUJ08189__46__1
   Rhea 14054, 14053; KEGG R03254; MetaNetX MNXR141202

2. 3-deoxy-manno-octulosonate-8-phosphatase (KDOPP), EC 3.1.3.45
   H2O + 3-Deoxy-D-manno-octulosonate 8-phosphate -> Phosphate + 3-Deoxy-D-manno-2-octulosonate  (cytoplasm)
   Genes: G_CUI99503__46__1
   Rhea 11501, 11503; MetaNetX MNXR141191

3. 3-deoxy-manno-octulosonate cytidylyltransferase (KDOCT2), EC 2.7.7.38
   CTP + 3-Deoxy-D-manno-2-octulosonate -> Diphosphate + CMP-3-deoxy-D-manno-octulosonate  (cytoplasm)
   Genes: G_CUJ11272__46__1
   Rhea 23449, 23448; MetaNetX MNXR100932

4. 3-deoxy-D-manno-octulosonic acid transferase (MOAT2), EC 2.4.99.13
   CMP-3-deoxy-D-manno-octulosonate + KDO-lipid IV(A) -> H+ + CMP + KDO(2)-lipid IV(A)  (cytoplasm)
   Genes: G_CUJ01894__46__1
   Rhea 28063, 28062; KEGG R05074, R06285; MetaNetX MNXR101684

5. Endotoxin Synthesis (lauroyl transferase) (EDTXS1), EC 2.3.1.241
   Dodecanoyl-ACP (n-C12:0ACP) + KDO(2)-lipid IV(A) -> KDO(2)-lipid IV(A) with laurate + Acyl carrier protein  (cytoplasm)
   Genes: G_CUJ01432__46__1 or G_CUJ01432__46__1
   MetaNetX MNXR97899

6. UDP-N-acetylglucosamine acyltransferase (UAGAAT), EC 2.3.1.129
   UDP-N-acetyl-D-glucosamine + (R)-3-Hydroxytetradecanoyl-[acyl-carrier protein] <-> UDP-3-O-(3-hydroxytetradecanoyl)-N-acetylglucosamine + Acyl carrier protein  (cytoplasm)
   Genes: G_CUI92273__46__1
   KEGG R04567; MetaNetX MNXR105028

7. UDP-3-O-acetylglucosamine deacetylase (UHGADA), EC 3.5.1.108
   UDP-3-O-(3-hydroxytetradecanoyl)-N-acetylglucosamine + H2O -> Acetate + UDP-3-O-(3-hydroxytetradecanoyl)-D-glucosamine  (cytoplasm)
   Genes: G_CUJ60417__46__1
   Rhea 25212, 25209; KEGG R04587; MetaNetX MNXR105110

8. UDP-3-O-(3-hydroxymyristoyl)glucosamine acyltransferase (U23GAAT), EC 2.3.1.191
   UDP-3-O-(3-hydroxytetradecanoyl)-D-glucosamine + (R)-3-Hydroxytetradecanoyl-[acyl-carrier protein] -> H+ + UDP-2,3-bis(3-hydroxytetradecanoyl)glucosamine + Acyl carrier protein  (cytoplasm)
   Genes: G_CUI92332__46__1
   KEGG R04550; MetaNetX MNXR105007

9. UDP-sugar hydrolase (USHD), EC 3.6.1.54
   UDP-2,3-bis(3-hydroxytetradecanoyl)glucosamine + H2O -> 2 H+ + UMP + 2,3-Bis(3-hydroxytetradecanoyl)-beta-D-glucosaminyl 1-phosphate  (cytoplasm)
   Genes: G_CUJ53791__46__1
   Rhea 25216, 25215; KEGG R04549; MetaNetX MNXR105170

10. Lipid A disaccaride synthase (LPADSS), EC 2.4.1.182
   2,3-Bis(3-hydroxytetradecanoyl)-beta-D-glucosaminyl 1-phosphate + UDP-2,3-bis(3-hydroxytetradecanoyl)glucosamine -> H+ + Lipid A Disaccharide + UDP  (cytoplasm)
   Genes: G_CUI92250__46__1
   Rhea 22668, 22669; KEGG R04606; MetaNetX MNXR101119

11. Tetraacyldisaccharide 4'kinase (TDSK), EC 2.7.1.130
   ATP + Lipid A Disaccharide -> H+ + ADP + 2,3,2'3'-Tetrakis(beta-hydroxymyristoyl)-D-glucosaminyl-1,6-beta-D-glucosamine 1,4'-bisphosphate  (cytoplasm)
   Genes: G_CUJ11212__46__1
   Rhea 20702, 20701; KEGG R04657; MetaNetX MNXR104762

12. 3-deoxy-D-manno-octulosonic acid transferase (MOAT), EC 2.4.99.12
   CMP-3-deoxy-D-manno-octulosonate + 2,3,2'3'-Tetrakis(beta-hydroxymyristoyl)-D-glucosaminyl-1,6-beta-D-glucosamine 1,4'-bisphosphate -> H+ + CMP + KDO-lipid IV(A)  (cytoplasm)
   Genes: G_CUJ01894__46__1
   Rhea 28067, 28068; KEGG R04658; MetaNetX MNXR101683

13. Endotoxin Synthesis (myristoyl transferase) (EDTXS2), EC 2.3.1.243
   KDO(2)-lipid IV(A) with laurate + Myristoyl-ACP (n-C14:0ACP) -> KDO(2)-lipid (A) + Acyl carrier protein  (cytoplasm)
   Genes: G_CUJ01449__46__1
   MetaNetX MNXR97901

14. Lipid A transport via ABC system (periplasm) (LIPAabcpp)
   KDO(2)-lipid (A) [cytoplasm] + ATP [cytoplasm] + H2O [cytoplasm] -> H+ [cytoplasm] + ADP [cytoplasm] + Phosphate [cytoplasm] + KDO(2)-lipid (A) [periplasm]
   Genes: G_CUI53381__46__1
   Rhea 35251, 35254; MetaNetX MNXR101082

15. Lipid A transport via ABC system (periplasm to extracellular) (LIPAabctex)
   KDO(2)-lipid (A) [periplasm] + ATP [cytoplasm] + H2O [cytoplasm] -> H+ [cytoplasm] + ADP [cytoplasm] + Phosphate [cytoplasm] + KDO(2)-lipid (A) [extracellular]
   Genes: (G_CUJ62282__46__1 or G_CUJ62282__46__1) and G_CUI99554__46__1 and G_CUI99534__46__1 and G_CUI60574__46__1 and G_CUJ27931__46__1 and G_CUI99521__46__1 and G_CUJ59744__46__1
   MetaNetX MNXR101083

16. Lipid A:hexadecanoate transferase (n-C16:0) (extracellular membrane) (LIPAHTex)
   H+ + KDO(2)-lipid (A) + Hexadecanoate (n-C16:0) -> Hepta-acylated KDO(2)-lipid (A) + H2O  (extracellular)
   Genes: G_CUJ60250__46__1
   MetaNetX MNXR101079

17. Heptosyltransferase I (LPS core synthesis) (HEPT1), EC 2.4
   ADP-L-glycero-D-manno-heptose + KDO(2)-lipid (A) -> H+ + Heptosyl-kdo2-lipidA + ADP  (cytoplasm)
   Genes: G_CUJ01908__46__1
   Rhea 28404, 28405; MetaNetX MNXR100602

18. Endotoxin Synthesis (palmitoleoyl ACP) (EDTXS3)
   Cis-hexadec-9-enoyl-[acyl-carrier protein] (n-C16:1) + KDO(2)-lipid IV(A) -> KDO(2)-lipid IV(A) with palmitoleoyl + Acyl carrier protein  (cytoplasm)
   Genes: G_CUJ01449__46__1
   MetaNetX MNXR97903

19. Endotoxin Synthesis (myristoyl transferase) (EDTXS4)
   KDO(2)-lipid IV(A) with palmitoleoyl + Myristoyl-ACP (n-C14:0ACP) -> Cold adapted KDO(2)-lipid (A) + Acyl carrier protein  (cytoplasm)
   Genes: G_CUJ01449__46__1
   MetaNetX MNXR97904

20. Lipid (cold) A transport via ABC system (periplasm) (LIPACabcpp)
   ATP [cytoplasm] + H2O [cytoplasm] + Cold adapted KDO(2)-lipid (A) [cytoplasm] -> H+ [cytoplasm] + Cold adapted KDO(2)-lipid (A) [periplasm] + ADP [cytoplasm] + Phosphate [cytoplasm]
   Genes: G_CUI53381__46__1
   MetaNetX MNXR101077

21. Cold lipid A transport via ABC system (periplasm to extracellular) (CLIPAabctex)
   Cold adapted KDO(2)-lipid (A) [periplasm] + ATP [cytoplasm] + H2O [cytoplasm] -> H+ [cytoplasm] + ADP [cytoplasm] + Cold adapted KDO(2)-lipid (A) [extracellular] + Phosphate [cytoplasm]
   Genes: G_CUI99554__46__1
   MetaNetX MNXR96766

22. Glucosyltransferase I (LPS core synthesis) (GLCTR1)
   Inner core oligosaccharide lipid A (E coli) + UDPglucose -> H+ + Glucosyl-inner core oligosaccharide lipid A + UDP  (cytoplasm)
   Genes: G_CUI53541__46__1
   MetaNetX MNXR143137

23. Glucosyltransferase III (LPS core synthesis) (GLCTR3)
   Glucosyl-galactosyl-glucosyl-inner core oligosaccharide lipid A + UDPglucose -> H+ + Glucosyl-glucosyl-galactosyl-glucosyl-inner core oligosaccharide lipid A + UDP  (cytoplasm)
   Genes: G_CUI53504__46__1
   MetaNetX MNXR143139

24. Heptosyltransferase IV (LPS core synthesis) (HEPT4), EC 2.4.1.56
   ADP-L-glycero-D-manno-heptose + Glucosyl-glucosyl-galactosyl-glucosyl-inner core oligosaccharide lipid A -> H+ + ADP + Core oligosaccharide lipid A  (cytoplasm)
   Genes: G_CUJ58636__46__1
   MetaNetX MNXR100607

25. Core oligosaccharide lipid A transport via ABC system (periplasm) (COLIPAabcpp)
   ATP [cytoplasm] + H2O [cytoplasm] + Core oligosaccharide lipid A [cytoplasm] -> H+ [cytoplasm] + ADP [cytoplasm] + Phosphate [cytoplasm] + Core oligosaccharide lipid A [periplasm]
   Genes: G_CUI53381__46__1
   MetaNetX MNXR96844

26. Core oligosaccharide lipid A transport via ABC system (periplasm to extracellular) (COLIPAabctex)
   ATP [cytoplasm] + Core oligosaccharide lipid A [periplasm] + H2O [cytoplasm] -> H+ [cytoplasm] + ADP [cytoplasm] + Phosphate [cytoplasm] + Core oligosaccharide lipid A [extracellular]
   Genes: (G_CUJ62282__46__1 or G_CUJ62282__46__1) and G_CUI99554__46__1 and G_CUI99534__46__1 and G_CUI60574__46__1 and G_CUJ27931__46__1 and G_CUI99521__46__1 and G_CUJ59744__46__1
   MetaNetX MNXR96845

27. Core oligosaccharide lipid A:hexadecanoate transferase (n-C16:0) (extracellular membrane) (LIPAHT2ex)
   H+ + Core oligosaccharide lipid A + Hexadecanoate (n-C16:0) -> Hepta-acylated core oligosaccharide lipid A (E. coli) + H2O  (extracellular)
   Genes: G_CUJ60250__46__1
   MetaNetX MNXR101078

28. Enterobacterial common antigen transferase (flippase, cytoplasm to periplasm) (ECAtpp)
   Undecaprenyl-diphospho N-acetylglucosamine-N-acetylmannosaminuronate-N-acetamido-4,6-dideoxy-D-galactose [cytoplasm] -> Undecaprenyl-diphospho N-acetylglucosamine-N-acetylmannosaminuronate-N-acetamido-4,6-dideoxy-D-galactose [periplasm]
   Genes: G_CUJ01121__46__1
   MetaNetX MNXR97878

29. KDO(2)-lipid IV A transport via ABC system (periplasm to extracellular) (K2L4Aabctex)
   ATP [cytoplasm] + KDO(2)-lipid IV(A) [periplasm] + H2O [cytoplasm] -> H+ [cytoplasm] + ADP [cytoplasm] + Phosphate [cytoplasm] + KDO(2)-lipid IV(A) [extracellular]
   Genes: G_CUI99554__46__1
   MetaNetX MNXR100900

30. Arabinose modified core oligosaccharide lipid A transport via ABC system (periplasm to extracellular) (ACOLIPAabctex)
   ATP [cytoplasm] + 4-Amino-4-deoxy-L-arabinose modified core oligosaccharide lipid A [periplasm] + H2O [cytoplasm] -> H+ [cytoplasm] + ADP [cytoplasm] + Phosphate [cytoplasm] + 4-Amino-4-deoxy-L-arabinose modified core oligosaccharide lipid A [extracellular]
   Genes: G_CUI99554__46__1
   MetaNetX MNXR95378

31. Enterobacterial common antigen (x4) core oligosaccharide lipid A transport via ABC system (periplasm to extracellular) (ECA4COLIPAabctex)
   ATP [cytoplasm] + (enterobacterial common antigen)x4 core oligosaccharide lipid A [periplasm] + H2O [cytoplasm] -> H+ [cytoplasm] + ADP [cytoplasm] + Phosphate [cytoplasm] + (enterobacterial common antigen)x4 core oligosaccharide lipid A [extracellular]
   Genes: G_CUI56810__46__1
   MetaNetX MNXR97871

32. Core oligosaccharide lipid A diphosphate transport via ABC system (periplasm to extracellular) (COLIPAPabctex)
   Core oligosaccharide lipid A diphosphate [periplasm] + ATP [cytoplasm] + H2O [cytoplasm] -> H+ [cytoplasm] + ADP [cytoplasm] + Phosphate [cytoplasm] + Core oligosaccharide lipid A diphosphate [extracellular]
   Genes: G_CUI99554__46__1
   MetaNetX MNXR96843

33. Sedoheptulose 7-phosphate isomerase (S7PI), EC 5.3.1.28
   Sedoheptulose 7-phosphate -> D-Glycero-D-manno-heptose 7-phosphate  (cytoplasm)
   Genes: G_CUI99805__46__1
   KEGG R05645, R09768; MetaNetX MNXR139387

34. D-glycero-D-manno-heptose 7-phosphate kinase (GMHEPK)
   ATP + D-Glycero-D-manno-heptose 7-phosphate -> H+ + ADP + D-Glycero-D-manno-heptose 1,7-bisphosphate  (cytoplasm)
   Genes: G_CUI58367__46__1
   MetaNetX MNXR143147

35. D-glycero-D-manno-heptose 1,7-bisphosphate phosphatase (GMHEPPA)
   H2O + D-Glycero-D-manno-heptose 1,7-bisphosphate -> Phosphate + D-Glycero-D-manno-heptose 1-phosphate  (cytoplasm)
   Genes: G_CUJ59591__46__1
   MetaNetX MNXR100380

36. D-glycero-D-manno-hepose 1-phosphate adenyltransferase (GMHEPAT), EC 2.7.7.70
   H+ + ATP + D-Glycero-D-manno-heptose 1-phosphate -> Diphosphate + ADP-D-glycero-D-manno-heptose  (cytoplasm)
   Genes: G_CUJ23395__46__1 or G_CUI58367__46__1
   Rhea 27468, 27466; KEGG R05644; MetaNetX MNXR100378

37. ADP-D-glycero-D-manno-heptose epimerase (AGMHE), EC 5.1.3.20
   ADP-D-glycero-D-manno-heptose -> ADP-L-glycero-D-manno-heptose  (cytoplasm)
   Genes: G_CUI58351__46__1
   Rhea 17579, 17578; KEGG R05176; MetaNetX MNXR95551

38. Heptosyltransferase III (LPS core synthesis) (HEPT3)
   ADP-L-glycero-D-manno-heptose + Phospho-heptosyl-heptosyl-kdo2-lipidA -> Heptosyl-phospho-heptosyl-heptosyl-kdo2-lipidA + H+ + ADP  (cytoplasm)
   Genes: G_CUJ01908__46__1
   MetaNetX MNXR100606

39. Phosphoethanolamine lipid A transport via ABC system (periplasm to extracellular) (ENLIPAabctex)
   ATP [cytoplasm] + Phosphoethanolamine KDO(2)-lipid (A) [periplasm] + H2O [cytoplasm] -> H+ [cytoplasm] + ADP [cytoplasm] + Phosphate [cytoplasm] + Phosphoethanolamine KDO(2)-lipid (A) [extracellular]
   Genes: G_CUI26372__46__1
   MetaNetX MNXR97922

40. O16 antigen (x4) core oligosaccharide lipid A transport via ABC system (periplasm to extracellular) (O16A4COLIPAabctex)
   ATP [cytoplasm] + H2O [cytoplasm] + (O16 antigen)x4 core oligosaccharide lipid A [periplasm] -> H+ [cytoplasm] + (O16 antigen)x4 core oligosaccharide lipid A [extracellular] + ADP [cytoplasm] + Phosphate [cytoplasm]
   Genes: (G_CUJ62282__46__1 or G_CUJ62282__46__1) and G_CUI99554__46__1 and G_CUI99534__46__1 and G_CUI60574__46__1 and G_CUJ27931__46__1 and G_CUI99521__46__1 and G_CUJ59744__46__1
   MetaNetX MNXR102075

41. Undecaprenyl phosphate-L-Ara4FN transferase (UPLA4FNT)
   Uridine 5''-diphospho-{beta}-4-deoxy-4-formamido-L-arabinose + Undecaprenyl phosphate -> Undecaprenyl phosphate-4-amino-4-formyl-L-arabinose + UDP  (cytoplasm)
   Genes: G_CUJ56529__46__1
   MetaNetX MNXR105133